Cardiolipin Biosynthesis CL(10:0/i-16:0/a-17:0/i-17:0) (PW183470)

Organism: Homo sapiens
Category: Metabolic

Description:
Cardiolipin (CL) is an important component of the inner mitochondrial membrane where it constitutes about 20% of the total lipid composition. It is essential for the optimal function of numerous enzymes that are involved in mitochondrial energy metabolism (Wikipedia). Cardiolipin biosynthesis occurs mainly in the mitochondria, but there also exists an alternative synthesis route for CDP-diacylglycerol that takes place in the endoplasmic reticulum. This second route may supplement this pathway. All membrane-localized enzymes are coloured dark green in the image. First, dihydroxyacetone phosphate (or glycerone phosphate) from glycolysis is used by the cytosolic enzyme glycerol-3-phosphate dehydrogenase [NAD(+)] to synthesize sn-glycerol 3-phosphate. Second, the mitochondrial outer membrane enzyme glycerol-3-phosphate acyltransferase esterifies an acyl-group to the sn-1 position of sn-glycerol 3-phosphate to form 1-acyl-sn-glycerol 3-phosphate (lysophosphatidic acid or LPA). Third, the enzyme 1-acyl-sn-glycerol-3-phosphate acyltransferase converts LPA into phosphatidic acid (PA or 1,2-diacyl-sn-glycerol 3-phosphate) by esterifying an acyl-group to the sn-2 position of the glycerol backbone. PA is then transferred to the inner mitochondrial membrane to continue cardiolipin synthesis. Fourth, magnesium-dependent phosphatidate cytidylyltransferase catalyzes the conversion of PA into CDP-diacylglycerol. Fifth, CDP-diacylglycerol--glycerol-3-phosphate 3-phosphatidyltransferase synthesizes phosphatidylglycerophosphate (PGP). Sixth, phosphatidylglycerophosphatase and protein-tyrosine phosphatase dephosphorylates PGP to form phosphatidylglycerol (PG). Last, cardiolipin synthase catalyzes the synthesis of cardiolipin by transferring a phosphatidyl group from a second CDP-diacylglycerol to PG. It requires a divalent metal cation cofactor.

Reactions among these elements:
1. Dihydroxyacetone phosphate + NADH => Glycerol 3-phosphate + NAD; catalyst: Glycerol-3-phosphate dehydrogenase [NAD(+)], cytoplasmic (GPD1)
2. Decanoyl-CoA + Glycerol 3-phosphate => Coenzyme A + LysoPA(10:0/0:0); catalyst: Glycerol-3-phosphate acyltransferase (GPAM), glycerol-3-phosphate acyltransferase
3. LysoPA(10:0/0:0) + Isohexadecanoyl-CoA => Coenzyme A + PA(10:0/i-16:0); catalyst: 1-Acyl-sn-glycerol-3-phosphate acyltransferase epsilon

Proteins:
Glycerol-3-phosphate dehydrogenase [NAD(+)], cytoplasmic (GPD1, P21695); 1-Acyl-sn-glycerol-3-phosphate acyltransferase epsilon (AGPAT5, Q9NUQ2); Phosphatidate cytidylyltransferase 2 (CDS2, O95674); CDP-diacylglycerol--glycerol-3-phosphate 3-phosphatidyltransferase, mitochondrial (PGS1, Q32NB8); Phosphatidylglycerophosphatase and protein-tyrosine phosphatase 1 (PTPMT1, Q8WUK0); Cardiolipin synthase (CRLS1, Q9UJA2); Glycerol-3-phosphate acyltransferase

Genes in the diagram:
GPAM

Metabolites:
CDP-DG(a-17:0/i-17:0); Coenzyme A; Cytidine monophosphate; Cytidine triphosphate; Decanoyl-CoA; Dihydroxyacetone phosphate; Glycerol 3-phosphate; Hydrogen Ion; Isohexadecanoyl-CoA; LysoPA(10:0/0:0); NAD; NADH; PA(10:0/i-16:0); PG(16:0/16:0); Phosphate; Pyrophosphate; Water

References:
PMID 16678169, PMID 21173190, PMID 22409430, PMID 18238778, PMID 16460752